AGORA2 Escherichia coli NCCP15658: Pyruvate metabolism
Organism: Escherichia coli NCCP15658
35 reactions and 68 genes.

1. S-(2-Hydroxyacyl)glutathione hydrolase (2HAGH)
   H2O + S-(2-Hydroxyacyl)glutathione <-> 2-Hydroxy carboxylate + Reduced glutathione  (cytosol)
   Genes: WP_000286494.1

2. Lactoylglutathione Lyase (LGTHL), EC 4.4.1.5
   Reduced glutathione + methylglyoxal -> (R)-S-lactoylglutathionate(1-)  (cytosol)
   Genes: WAI_RS0110740 or WP_001237796.1

3. Hydroxyacylglutathione Hydrolase (GLYOX), EC 3.1.2.6
   H2O + (R)-S-lactoylglutathionate(1-) -> Reduced glutathione + H+ + D-lactate  (cytosol)
   Genes: (WP_001052715.1 or WAI_RS0101050) or WP_000286494.1

4. D-Lactate dehydrogenase irreversible (D_LACD), EC 1.1.2.4, 1.1.2.5
   2 Ferricytochrome c + D-lactate -> 2 Ferrocytochrome C + 2 H+ + Pyruvate  (cytosol)
   Genes: WP_000097342.1 or WAI_RS0114530 or WAI_RS0109005

5. 2-aceto-2-hydroxybutanoate synthase (ACHBS), EC 2.2.1.6
   2-Oxobutanoate + H+ + Pyruvate -> (S)-2-Aceto-2-hydroxybutanoate + CO2  (cytosol)
   Genes: WP_000168421.1 or WP_000751612.1

6. 4-hydroxy-2-oxohexanoate pyruvate-lyase (propanal-forming) (HOHPL)
   Propanal + Pyruvate <-> 4-Hydroxy-2-oxohexanoate  (cytosol)
   Genes: WP_001013510.1 or WAI_RS0102025

7. D-Lactate Dehydrogenase (LDH_D), EC 1.1.1.28
   D-lactate + NAD+ <-> H+ + NADH + Pyruvate  (cytosol)
   Genes: (WAI_RS0114530 or WAI_RS0109005 or WP_000097342.1) or (WAI_RS0114530 or WAI_RS0109005 or WP_000097342.1)

8. pyruvate formate lyase (PFL), EC 2.3.1.54
   CoA + Pyruvate -> Acetyl-CoA + Formate  (cytosol)
   Genes: (WAI_RS0119590 or WAI_RS0124275) or (WAI_RS0124280 or WAI_RS0105010 or WAI_RS0104585)

9. acetaldehyde dehydrogenase (acetylating) (ACALD), EC 1.2.1.10
   Acetaldehyde + CoA + NAD+ <-> Acetyl-CoA + H+ + NADH  (cytosol)
   Genes: WAI_RS0116130 or WP_000044300.1 or WAI_RS0107980

10. Acetyl-CoA:carbon-dioxide ligase (ADP-forming) (ACCOACL), EC 6.4.1.2
   Acetyl-CoA + Carboxybiotin-carboxyl-carrier protein -> Holocarboxylase (biotin covalent bound to Lys residue of apoC) + Malonyl-CoA  (cytosol)
   Genes: WAI_RS0115460 and WAI_RS0100910

11. Pyruvate-flavodoxin oxidoreductase (EC 1.2.7.-) (POR4), EC 1.2.7.1
   Acetyl-CoA + CO2 + Reduced ferredoxin <-> CoA + Oxidized ferredoxin + H+ + Pyruvate  (cytosol)
   Genes: WAI_RS0108990

12. pyruvate oxidase (POX), EC 1.2.2.2
   H2O + Pyruvate + Ubiquinone-8 -> Acetate + CO2 + Ubiquinol-8  (cytosol)
   Genes: WAI_RS0104860

13. acetate kinase (ACKr), EC 2.7.2.1
   Acetate + ATP <-> Acetyl phosphate + ADP  (cytosol)
   Genes: (WP_000095707.1 or WAI_RS0119595 or WAI_RS0115360) or (WP_001301837.1 or WAI_RS0119595)

14. acylphosphatase (2) (ACYP_2), EC 3.6.1.7
   Acetyl phosphate + H2O -> Acetate + H+ + phosphate  (cytosol)
   Genes: WAI_RS0105350

15. Pyrophosphate:acetate phosphotransferase (PPIACPT)
   Acetate + Diphosphate -> Acetyl phosphate + phosphate  (cytosol)
   Genes: WP_000038002.1 or WP_000661633.1 or WAI_RS0102905 or WAI_RS0101855 or WP_000855395.1

16. phosphotransacetylase (PTAr), EC 2.3.1.8
   Acetyl-CoA + phosphate <-> Acetyl phosphate + CoA  (cytosol)
   Genes: WAI_RS0115365 or WP_000086716.1 or WP_000582946.1

17. pyruvate oxidase (PYROX), EC 1.2.3.3
   H+ + O2 + phosphate + Pyruvate -> Acetyl phosphate + CO2 + Hydrogen peroxide  (cytosol)
   Genes: WP_000815358.1

18. Formate-hydrogen lyase (FHL), EC 1.2.1.2, 1.12.1.2
   Formate + H+ -> CO2 + Hydrogen  (cytosol)

19. D-lactate dehydrogenase (LDH_D2), EC 1.1.2.4
   D-lactate + Ubiquinone-8 -> Pyruvate + Ubiquinol-8  (cytosol)
   Genes: WAI_RS0114530 or WAI_RS0109005 or WP_000097342.1

20. aldehyde dehydrogenase (aminoacetaldehyde, nad[c]) (AACGLYDH), EC 1.2.1.3
   Aminoacetaldehyde + H2O + NAD+ <-> Glycine + 2 H+ + NADH  (cytosol)
   Genes: WP_000153502.1 or WP_000048659.1 or WP_000115947.1 or WP_001075665.1 or WP_001301920.1

21. (R)-Acetoin racemase (ACTNR)
   (R)-Acetoin <-> (S)-Acetoin  (cytosol)
   Genes: WAI_RS0120820 or WP_000816280.1

22. 2-Oxogluterate synthase (AKGS), EC 1.2.4.2, 1.8.1.4, 2.3.1.61
   CO2 + NADH + Succinyl-CoA -> 2-Oxoglutarate + CoA + NAD+  (cytosol)
   Genes: WAI_RS0103800 or WAI_RS0103805

23. alcohol dehydrogenase (glycerol) (ALCD19), EC 1.1.1.1
   D-Glyceraldehyde + H+ + NADH <-> Glycerol + NAD+  (cytosol)
   Genes: (WAI_RS0122060 or WAI_RS0109405 or WAI_RS0126020 or WAI_RS0107980 or WAI_RS0101890) or WP_001186359.1

24. Alcohol Dehydrogenase (L-Lactaldehyde) (ALCD22_L), EC 1.1.1.21, 1.1.1.6
   (S)-lactaldehyde + NAD+ -> H+ + methylglyoxal + NADH  (cytosol)
   Genes: WP_001186359.1

25. Lactaldehyde Dehydrogenase (LCADi), EC 1.2.1.22
   H2O + (S)-lactaldehyde + NAD+ -> 2 H+ + L-lactate + NADH  (cytosol)
   Genes: WAI_RS0122050 or WAI_RS0109100

26. S lactate acetaldehyde lyase formate forming (LACL)
   L-lactate -> Acetaldehyde + Formate  (cytosol)
   Genes: WAI_RS0126530

27. L-Lactate dehydrogenase, irreversible (L_LACD)
   2 Ferricytochrome c + L-lactate -> 2 Ferrocytochrome C + 2 H+ + Pyruvate  (cytosol)
   Genes: WAI_RS0122150

28. L-Lactate dehydrogenase (ubiquinone) (L_LACD2), EC 1.1.2.3
   L-lactate + Ubiquinone-8 -> Pyruvate + Ubiquinol-8  (cytosol)
   Genes: WAI_RS0122150

29. L-Lactate dehydrogenase (menaquinone) (L_LACD3), EC 1.1.2.3
   L-lactate + Menaquinone 8 -> Menaquinol 8 + Pyruvate  (cytosol)
   Genes: WAI_RS0122150

30. Lactaldehyde reductase (glycolaldehyde) (LCAR2)
   glycolaldehyde + H+ + NADH <-> 1,2-Ethanediol + NAD+  (cytosol)
   Genes: WP_000013588.1 or WAI_RS0117925

31. Malic Enzyme (NADP) (ME2), EC 1.1.1.40
   L-malate + NADP+ -> CO2 + NADPH + Pyruvate  (cytosol)
   Genes: WAI_RS0116170

32. Dihydroxyacetone phosphotransferase (DHAPT), EC 2.7.1.121
   glycerone + Phosphoenolpyruvate -> Dihydroxyacetone phosphate + Pyruvate  (cytosol)
   Genes: WAI_RS0126725 or WAI_RS0126725 or WAI_RS0126725 or WAI_RS0126720 or WAI_RS0126725 or WAI_RS0126715

33. Methylglyoxal Synthase (MGSA), EC 4.2.3.3
   Dihydroxyacetone phosphate -> methylglyoxal + phosphate  (cytosol)
   Genes: WP_000424181.1 or WAI_RS0105325

34. phosphoenolpyruvate carboxylase (PPC), EC 4.1.1.31
   CO2 + H2O + Phosphoenolpyruvate -> H+ + Oxaloacetate + phosphate  (cytosol)
   Genes: WAI_RS0124300 or WP_001005582.1

35. Pyrophosphate:oxaloacetate carboxy-lyase (transphosphorylating) (PPIOAACL)
   Oxaloacetate + Diphosphate -> CO2 + Phosphoenolpyruvate + phosphate  (cytosol)
   Genes: WAI_RS0118600 or WP_000122080.1